blankName (saracardoso/Metabolic_Models): ROS detoxification
Organism: Homo sapiens
10 reactions and 4 genes.

reaction | equation | compartment | EC | gene rule | PMID
MAR03960 | 2 H+ + 2 O2- → H2O2 + O2 | cytosol | 1.15.1.1 | SOD3 or SOD2 or SOD1 | 17603022, 6240978, 7876265
MAR03980 | 2 H2O2 → 2 H2O + O2 | cytosol | 1.11.1.6 | CAT | 12054464, 1657986
MAR03982 | 2 H2O2 → 2 H2O + O2 | mitochondria | 1.11.1.6 | CAT | 12054464, 1657986
MAR04767 | bilirubin + bilirubin-bisglucuronoside → 2 bilirubin-monoglucuronoside | endoplasmic reticulum | 2.4.1.95 | - | -
MAR06608 | hydroxide ⇌ hydroxyl radical | cytosol | - | - | -
MAR08409 | 2 H+ + 2 O2- → H2O2 + O2 | extracellular | 1.15.1.1 | SOD3 | -
MAR08410 | 2 H+ + 2 O2- → H2O2 + O2 | mitochondria | 1.15.1.1 | SOD2 | -
MAR08413 | 2 H+ + 2 O2- → H2O2 + O2 | nucleus | 1.15.1.1 | SOD1 | -
MAR08415 | 2 H+ + 2 O2- → H2O2 + O2 | peroxisome | 1.15.1.1 | SOD1 | -
Catalase | 2 H2O2 → 2 H2O + O2 | endoplasmic reticulum | - | - | -